Lactobacillus rhamnosus strain LR5 (Tjmoutinho/Lactobacillus): Glycerophospholipid metabolism
Organism: Lacticaseibacillus rhamnosus
10 reactions and 9 genes.
The model file names no subsystems; reactions are grouped by the subsystem or pathway that their identifiers have in BiGG, VMH, KEGG or MetaCyc, so a group may be only a fragment of its pathway.

- H2O + Glycerophosphocholine => H+ + Glycerol-3-phosphate + Choline in the cytosol. sn-Glycero-3-phosphocholine glycerophosphohydrolase (EC 3.1.4.2, 3.1.4.46), encoded by 47715_._310_._peg_._1711 or 47715_._310_._peg_._2789 or 47715_._310_._peg_._742.
- NADP + Glycerol-3-phosphate <=> NADPH + H+ + Glycerone-phosphate in the cytosol. sn-Glycerol-3-phosphate:NADP+ 2-oxidoreductase (EC 1.1.1.94), encoded by 47715_._310_._peg_._904 or 47715_._310_._peg_._904.
- NAD + Glycerol-3-phosphate <=> NADH + H+ + Glycerone-phosphate in the cytosol. sn-Glycerol-3-phosphate:NAD+ 2-oxidoreductase (EC 1.1.1.8, 1.1.1.94), encoded by 47715_._310_._peg_._904 or 47715_._310_._peg_._904.
- Glycerone-phosphate + Acyl-CoA <=> CoA + Acylglycerone phosphate in the cytosol. Acyl-CoA:glycerone-phosphate O-acyltransferase (EC 2.3.1.42), encoded by 47715_._310_._peg_._519.
- FAD + H+ + Glycerol-3-phosphate <=> Glycerone-phosphate + FADH2 in the cytosol. sn-Glycerol-3-phosphate:(acceptor) 2-oxidoreductase (EC 1.1.5.3, 1.1.99.5), encoded by 47715_._310_._peg_._589.
- H2O + Glycerophosphoethanolamine <=> H+ + Glycerol-3-phosphate + Aminoethanol in the cytosol. sn-Glycero-3-phosphoethanolamine glycerophosphohydrolase (EC 3.1.4.2, 3.1.4.46), encoded by 47715_._310_._peg_._1711 or 47715_._310_._peg_._2789 or 47715_._310_._peg_._742.
- CTP + Glycerol-3-phosphate => PPi + CDPglycerol in the cytosol. CTP:sn-glycerol-3-phosphate cytidylyltransferase (EC 2.7.7.39), no gene assigned.
- Aminoethanol <=> NH3 + Acetaldehyde in the cytosol. ethanolamine ammonia-lyase (acetaldehyde-forming) (EC 4.3.1.7), encoded by 47715_._310_._peg_._1088.
- ATP + Choline <=> ADP + H+ + Phosphocholine in the cytosol. ATP:choline phosphotransferase (EC 2.7.1.32), encoded by 47715_._310_._peg_._1457.
- CTP + Phosphoethanolamine <=> PPi + CDPethanolamine in the cytosol. CTP:ethanolamine-phosphate cytidylyltransferase (EC 2.7.7.14), encoded by 47715_._310_._peg_._1651.

Genes: 47715_._310_._peg_._1088, 47715_._310_._peg_._904, 47715_._310_._peg_._1711, 47715_._310_._peg_._2789, 47715_._310_._peg_._742, 47715_._310_._peg_._1651, 47715_._310_._peg_._1457, 47715_._310_._peg_._519, 47715_._310_._peg_._589